GDP-6-deoxy-D-talose biosynthesis in an organism or community that the file does not name
Subsystem of 376_genome (pavan-kumar-s/community_modelling), a genome-scale metabolic model of an organism or community that the file does not name. It holds 3 reactions and 2 genes.

1. GDP-mannose 4,6-hydro-lyase (GDP-4-dehydro-6-deoxy-D-mannose-forming) (rxn00642_c0), EC 4.2.1.47
   GDP-mannose → H2O + GDP-4-dehydro-D-rhamnose  (cytosol)
   Genes: NODE_4_402998_404044
   KEGG R00888; MetaNetX MNXR100377

2. GDP-6-deoxy-D-talose:NAD+ 4-oxidoreductase (rxn02437_c0), EC 1.1.1.187, 1.1.1.135
   NAD + GDP-6-deoxy-D-talose ⇌ H+ + NADH + GDP-4-dehydro-D-rhamnose  (cytosol)
   Genes: NODE_4_404100_405152
   KEGG R03396; MetaNetX MNXR108144

3. GDP-6-deoxy-D-talose:NADP+ 4-oxidoreductase (rxn02439_c0), EC 1.1.1.187, 1.1.1.135
   NADP + GDP-6-deoxy-D-talose ⇌ H+ + NADPH + GDP-4-dehydro-D-rhamnose  (cytosol)
   Genes: NODE_4_404100_405152
   KEGG R03398; MetaNetX MNXR108146

Genes: NODE_4_402998_404044, NODE_4_404100_405152